De Novo Triacylglycerol Biosynthesis TG(8:0/i-19:0/a-13:0) (PW163997)

Organism: Bos taurus
Category: Metabolic
Propagated by homology from PW038635

Summary:
A triglyceride (TG, triacylglycerol, TAG, or triacylglyceride) is an ester derived from glycerol and three fatty acids. Triglycerides are the main constituents of body fat in humans and other animals, as well as vegetable fat. They are also present in the blood to enable the bidirectional transference of adipose fat and blood glucose from the liver, and are a major component of human skin oils. (Wikipedia) De novo biosynthesis of triglycerides is also known as the phosphatidic acid pathway, and it is mainly associated with the liver and adipose tissue. All membrane-localized enzymes are coloured dark green in the image. First, dihydroxyacetone phosphate (or glycerone phosphate) from glycolysis is used by the cytosolic enzyme glycerol-3-phosphate dehydrogenase [NAD(+)] to synthesize sn-glycerol 3-phosphate. Second, the mitochondrial outer membrane enzyme glycerol-3-phosphate acyltransferase esterifies an acyl-group to the sn-1 position of sn-glycerol 3-phosphate to form 1-acyl-sn-glycerol 3-phosphate (lysophosphatidic acid or LPA). The next three steps are localized to the endoplasmic reticulum membrane. The enzyme 1-acyl-sn-glycerol-3-phosphate acyltransferase converts LPA into phosphatidic acid (1,2-diacyl-sn-glycerol 3-phosphate) by esterifying an acyl-group to the sn-2 position of the glycerol backbone. Next, magnesium-dependent phosphatidate phosphatase catalyzes the conversion of phosphatidic acid into diacylglycerol. Last, the enzyme diacylglycerol O-acyltransferase synthesizes triacylglycerol from diacylglycerol and a fatty acyl-CoA.

Proteins:
Glycerol-3-phosphate dehydrogenase [NAD(+)], cytoplasmic (GPD1, Q5EA88)

Metabolites:
Anteisotridecanoyl-CoA; Coenzyme A; DG(8:0/i-19:0/0:0); Dihydroxyacetone phosphate; Glycerol 3-phosphate; Hydrogen Ion; Isononadecanoyl-CoA; LysoPA(8:0/0:0); NAD; NADH; Octanoyl-CoA; PA(8:0/i-19:0); Phosphate; TG(8:0/i-19:0/a-13:0); Water

Reactions among these elements:
1. Dihydroxyacetone phosphate + NADH => Glycerol 3-phosphate + NAD; catalyst: Glycerol-3-phosphate dehydrogenase [NAD(+)], cytoplasmic (GPD1)
2. Octanoyl-CoA + Glycerol 3-phosphate => Coenzyme A + LysoPA(8:0/0:0); catalyst: Glycerol-3-phosphate acyltransferase (GNPAT)
3. LysoPA(8:0/0:0) + Isononadecanoyl-CoA => Coenzyme A + PA(8:0/i-19:0); catalyst: 1-Acyl-sn-glycerol-3-phosphate acyltransferase (AGPAT1)
4. PA(8:0/i-19:0) + Water => DG(8:0/i-19:0/0:0) + Phosphate; catalyst: Phosphatidate phosphatase
5. DG(8:0/i-19:0/0:0) + Anteisotridecanoyl-CoA => TG(8:0/i-19:0/a-13:0) + Coenzyme A; catalyst: Diacylglycerol O-acyltransferase